One subsystem of AGORA2 Clostridium hathewayi DSM 13479, a genome-scale metabolic model of Clostridium hathewayi DSM 13479, version 2.01: 18 reactions and 4 genes.

- L-alanyl-L-aspartate + H2O <=> L-alanine + L-aspartate in the cytosol. Hydrolysis of L-alanyl-L-aspartate (EC 3.4.11.23), encoded by (g.26553.CDS.1449 or g.26553.CDS.2747) or (g.26553.CDS.1890 or g.26553.CDS.1397). MetaNetX MNXR63966.
- L-alanyl-L-glutamine + H2O <=> L-alanine + L-glutamine in the cytosol. Hydrolysis of L-alanyl-L-glutamine (EC 3.4.11.23), encoded by (g.26553.CDS.2747 or g.26553.CDS.1449) or (g.26553.CDS.1890 or g.26553.CDS.1397). MetaNetX MNXR63967.
- L-alanyl-L-glutamate + H2O <=> L-alanine + L-glutamate in the cytosol. Hydrolysis of L-alanyl-L-glutamate (EC 3.4.11.23), encoded by (g.26553.CDS.1449 or g.26553.CDS.2747) or (g.26553.CDS.1397 or g.26553.CDS.1890). MetaNetX MNXR46338.
- L-alanylglycine + H2O <=> L-alanine + Glycine in the cytosol. Hydrolysis of L-alanylglycine (EC 3.4.11.23), encoded by (g.26553.CDS.1449 or g.26553.CDS.2747) or (g.26553.CDS.1890 or g.26553.CDS.1397). MetaNetX MNXR63968.
- L-alanyl-L-histidine + H2O <=> L-alanine + L-histidine in the cytosol. Hydrolysis of L-alanyl-L-histidine (EC 3.4.11.23), encoded by (g.26553.CDS.2747 or g.26553.CDS.1449) or (g.26553.CDS.1397 or g.26553.CDS.1890). MetaNetX MNXR63969.
- L-alanyl-L-leucine + H2O <=> L-alanine + L-leucine in the cytosol. Hydrolysis of L-alanyl-L-leucine (EC 3.4.11.23), encoded by (g.26553.CDS.1449 or g.26553.CDS.2747) or (g.26553.CDS.1397 or g.26553.CDS.1890). MetaNetX MNXR14387.
- L-alanyl-L-threonine + H2O <=> L-alanine + L-threonine in the cytosol. Hydrolysis of L-alanyl-L-threonine (EC 3.4.11.23), encoded by (g.26553.CDS.1449 or g.26553.CDS.2747) or (g.26553.CDS.1890 or g.26553.CDS.1397). MetaNetX MNXR80879.
- H2O + L-methionyl-L-alanine <=> L-alanine + L-methionine in the cytosol. Hydrolysis of L-methionyl-L-alanine (EC 3.4.11.23), encoded by (g.26553.CDS.1449 or g.26553.CDS.2747) or (g.26553.CDS.1890 or g.26553.CDS.1397). MetaNetX MNXR80876.
- Glycyl-L-methionine + H2O <=> Glycine + L-methionine in the cytosol. Hydrolysis of Glycyl-L-methionine (EC 3.4.11.23), encoded by (g.26553.CDS.1449 or g.26553.CDS.2747) or (g.26553.CDS.1890 or g.26553.CDS.1397). MetaNetX MNXR63965.
- Glycyl-L-asparagine + H2O <=> L-asparagine + Glycine in the cytosol. Hydrolysis of Glycyl-L-asparagine (EC 3.4.11.23), encoded by (g.26553.CDS.2747 or g.26553.CDS.1449) or (g.26553.CDS.1397 or g.26553.CDS.1890). MetaNetX MNXR63971.
- Glycyl-L-aspartate + H2O <=> L-aspartate + Glycine in the cytosol. Hydrolysis of Glycyl-L-aspartate (EC 3.4.11.23), encoded by (g.26553.CDS.2747 or g.26553.CDS.1449) or (g.26553.CDS.1397 or g.26553.CDS.1890). MetaNetX MNXR63975.
- Glycyl-L-glutamine + H2O <=> L-glutamine + Glycine in the cytosol. Hydrolysis of Glycyl-L-glutamine (EC 3.4.11.23), encoded by (g.26553.CDS.2747 or g.26553.CDS.1449) or (g.26553.CDS.1890 or g.26553.CDS.1397). MetaNetX MNXR63972.
- Glycyl-L-glutamate + H2O <=> L-glutamate + Glycine in the cytosol. Hydrolysis of Glycyl-L-glutamate (EC 3.4.11.23), encoded by (g.26553.CDS.2747 or g.26553.CDS.1449) or (g.26553.CDS.1890 or g.26553.CDS.1397). MetaNetX MNXR63973.
- Glycylleucine + H2O <=> Glycine + L-leucine in the cytosol. Hydrolysis of Glycylleucine (EC 3.4.11.2), encoded by (g.26553.CDS.2747 or g.26553.CDS.1449) or (g.26553.CDS.1890 or g.26553.CDS.1397). MetaNetX MNXR100349.
- Glycylphenylalanine + H2O <=> Glycine + L-phenylalanine in the cytosol. Hydrolysis of Glycylphenylalanine (EC 3.4.11.2), encoded by (g.26553.CDS.2747 or g.26553.CDS.1449) or (g.26553.CDS.1397 or g.26553.CDS.1890). MetaNetX MNXR100357.
- Glycylproline + H2O <=> Glycine + L-proline in the cytosol. Hydrolysis of Prolylglycine (EC 3.4.13.18), encoded by (g.26553.CDS.1449 or g.26553.CDS.2747) or (g.26553.CDS.1890 or g.26553.CDS.1397). MetaNetX MNXR100360.
- Glycyl-L-tyrosine + H2O <=> Glycine + L-tyrosine in the cytosol. Hydrolysis of Glycyl-L-tyrosine (EC 3.4.11.23), encoded by (g.26553.CDS.2747 or g.26553.CDS.1449) or (g.26553.CDS.1397 or g.26553.CDS.1890). MetaNetX MNXR29607.
- Gly-Cys + H2O => L-cysteine + Glycine in the cytosol. Gly-Cys aminopeptidase, encoded by (g.26553.CDS.1449 or g.26553.CDS.2747) or (g.26553.CDS.1890 or g.26553.CDS.1397). MetaNetX MNXR29604.

Genes: g.26553.CDS.1449, g.26553.CDS.2747, g.26553.CDS.1890, g.26553.CDS.1397

Subsystem: Peptide metabolism